One subsystem of AGORA2 Staphylococcus epidermidis NIHLM018, a genome-scale metabolic model of Staphylococcus epidermidis NIHLM018, version 2.01: 7 reactions and 14 genes.

1. 2-Hydroxy-3-oxoadipate glyoxylate-lyase (carboxylating)
   2-Hydroxy-3-oxoadipate + CO2 <=> 2-Oxoglutarate + glyoxylate + H+  (cytosol)
   Genes: HMPREF9979_RS09560

2. glu-L[c]:ferredoxin oxidoreductase (transaminating), EC 1.4.7.1
   Oxidized ferredoxin + 2 L-glutamate <=> 2-Oxoglutarate + Reduced ferredoxin + L-glutamine  (cytosol)
   Genes: 979215.3.682_5.peg

3. Glyoxylate Oxidase
   glyoxylate + H2O + NAD+ => 2 H+ + NADH + oxalate(2-)  (cytosol)
   Genes: EQW00_RS04095 or WP_002501779.1 or EQW00_RS04705 or EQW00_RS02325 or HMPREF9979_RS03220 or HMPREF9979_RS04755

4. Glycolate dehydrogenase (NAD), EC 1.1.1.26
   glyoxylate + H+ + NADH => glycolate + NAD+  (cytosol)
   Genes: ((HMPREF9979_RS01785 or HMPREF9979_RS07620) and (HMPREF9979_RS07620 or HMPREF9979_RS01785)) or (HMPREF9979_RS01785 or HMPREF9979_RS07620)

5. Glycolate Dehydrogenase (NADP), EC 1.1.1.79
   glyoxylate + H+ + NADPH => glycolate + NADP+  (cytosol)
   Genes: (HMPREF9979_RS01785 or HMPREF9979_RS07620) and (HMPREF9979_RS01785 or HMPREF9979_RS07620)

6. Formate Dehydrogenase, EC 1.2.1.2
   Formate + NAD+ => CO2 + NADH  (cytosol)
   Genes: HMPREF9979_RS00635 or HMPREF9979_RS00630

7. Phosphoglycolate Phosphatase, EC 3.1.3.18
   2-phosphonatoglycolate(3-) + H2O => glycolate + phosphate  (cytosol)
   Genes: EQW00_RS11025 or HMPREF9979_RS07705

Subsystem: Glyoxylate and dicarboxylate metabolism